A KEGG organism pathway
Organism: Streptomyces sp. YIM 121038 (Prokaryotes > Bacteria > Actinomycetota > Streptomyces)
Projected from a reference pathway through KEGG orthologs, so not all of it need apply to this organism.

[Genes]
* C9F11_04500: Protein-arginine deiminase (PAD) [K01481; EC 3.5.3.15]
* C9F11_05490: Protein-arginine deiminase (PAD) [K01481; EC 3.5.3.15]
* hutH (C9F11_25835): (GenBank) Histidine ammonia-lyase [K01745; EC 4.3.1.3]

Name of this pathway: Cornified envelope formation - Streptomyces sp. YIM 121038
KEGG pathway styi04382
Class: Organismal Systems > Development and regeneration
